One subsystem of Path2Models BMID000000141570, a genome-scale metabolic model of Methylobacterium nodulans (strain ORS2060 / LMG 21967): 40 reactions and 144 genes.
The model assigns no subsystems; reactions are grouped by the KEGG pathway of their KEGG reaction, so a group may be only a fragment of its pathway. Arrows are two-way because the pipeline did not curate directions.

- ADP + phosphate + succinyl-CoA(5-) <=> CoA + succinate(2-) + ATP in the intracellular. Succinate:CoA ligase (ADP-forming) (EC 6.2.1.4, 6.2.1.5), encoded by Mnod_1124 or Mnod_1125. KEGG R00405.
- H(+) + succinate(2-) + FAD <=> H(+) + FADH2 + fumarate(2-) in the intracellular. Succinate:(acceptor) oxidoreductase (EC 1.3.5.1, 1.3.99.1), encoded by Mnod_7242 or Mnod_7244 or Mnod_7245 or Mnod_7246 or Mnod_7946 or Mnod_8670 or Mnod_8671 or Mnod_8672 or Mnod_8673. KEGG R00408.
- H2O + fumarate(2-) <=> (S)-malate in the intracellular. (S)-malate hydro-lyase (fumarate-forming) (EC 4.2.1.2), encoded by Mnod_0695 or MetaCyc_GCZK_703_MONOMER or MetaCyc_GCZK_8183_MONOMER. KEGG R01082.
- H(+) + NADH(2-) + oxaloacetate <=> NAD(+) + (S)-malate in the intracellular. (S)-malate:NAD+ oxidoreductase (EC 1.1.1.299, 1.1.1.37, 1.1.1.38), encoded by Mnod_1123 or MetaCyc_GCZK_1299_MONOMER. KEGG R00342.
- succinyl-CoA(5-) + (S)-malate <=> (S)-malyl-CoA + succinate(2-) in the intracellular. succinyl-CoA:malate CoA-transferase (EC 2.8.3.-), encoded by Mnod_7116 or Mnod_7117 or Mnod_1124 or Mnod_1125. KEGG R00406.
- acetyl-CoA(4-) + glyoxylate <=> (S)-malyl-CoA in the intracellular. (3S)-3-carboxy-3-hydroxypropanoyl-CoA glyoxylate-lyase (acetyl-CoA-forming) (EC 4.1.3.24), encoded by Mnod_7119 or Mnod_7178 or MetaCyc_GCZK_7202_MONOMER. KEGG R00473.
- H(+) + NADH(2-) + acetoacetyl-CoA(4-) <=> (S)-3-hydroxybutanoyl-CoA(4-) + NAD(+) in the intracellular. (S)-3-Hydroxybutanoyl-CoA:NAD+ oxidoreductase (EC 1.1.1.157, 1.1.1.211, 1.1.1.35), encoded by Mnod_3360 or Mnod_5242 or Mnod_5442 or Mnod_0462 or Mnod_5261. KEGG R01975.
- H2O + crotonoyl-CoA(4-) <=> (S)-3-hydroxybutanoyl-CoA(4-) in the intracellular. (S)-3-Hydroxybutanoyl-CoA hydro-lyase (EC 4.2.1.-, 4.2.1.116, 4.2.1.17, 4.2.1.55), encoded by Mnod_0153 or Mnod_5242 or Mnod_7569 or MetaCyc_GCZK_8549_MONOMER or MetaCyc_GCZK_8754_MONOMER or MetaCyc_GCZK_147_MONOMER or MetaCyc_GCZK_154_MONOMER or MetaCyc_GCZK_659_MONOMER or MetaCyc_GCZK_815_MONOMER or MetaCyc_GCZK_1171_MONOMER or MetaCyc_GCZK_1215_MONOMER or MetaCyc_GCZK_2796_MONOMER or MetaCyc_GCZK_2866_MONOMER or MetaCyc_GCZK_3308_MONOMER or MetaCyc_GCZK_3327_MONOMER or MetaCyc_GCZK_3387_MONOMER or MetaCyc_GCZK_3391_MONOMER or MetaCyc_GCZK_3508_MONOMER or MetaCyc_GCZK_4018_MONOMER or MetaCyc_GCZK_5582_MONOMER or MetaCyc_GCZK_6528_MONOMER or MetaCyc_GCZK_7656_MONOMER. KEGG R03026.
- H(+) + NADH(2-) + (6R)-5,10-methylenetetrahydrofolate <=> 5-methyltetrahydrofolate(2-) + NAD(+) in the intracellular. 5-methyltetrahydrofolate:NAD+ oxidoreductase (EC 1.5.1.20), encoded by Mnod_4919 or MetaCyc_GCZK_4971_MONOMER. KEGG R07168.
- H2O + cis-aconitate(3-) <=> isocitrate(3-) in the intracellular. isocitrate hydro-lyase (cis-aconitate-forming) (EC 4.2.1.3), encoded by Mnod_0174 or Mnod_2774. KEGG R01900.
- CO(2) + 2-oxoglutarate + NADPH <=> NADP(+) + isocitrate(3-) in the intracellular. Isocitrate:NADP+ oxidoreductase (decarboxylating) (EC 1.1.1.42), encoded by Mnod_4814. KEGG R00267.
- H(+) + malonyl-CoA(5-) + NADPH <=> CoA + 3-oxopropanoate + NADP(+) in the intracellular. 3-oxopropanoate:NADP+ oxidoreductase (CoA-malonylating) (EC 1.2.1.-, 1.2.1.18, 1.2.1.75), encoded by Mnod_2175 or Mnod_2521. KEGG R00740.
- H(+) + 3-oxopropanoate + NADPH <=> NADP(+) + 3-hydroxypropanoate in the intracellular. 3-hydroxypropionate:NADP+ oxidoreductase (EC 1.1.1.-, 1.1.1.298), encoded by MetaCyc_GCZK_1416_MONOMER. KEGG R09289.
- formate + NADP(+) <=> CO(2) + NADPH in the intracellular. formate:NADP+ oxidoreductase (EC 1.2.1.2, 1.2.1.43), encoded by Mnod_0253 or Mnod_0255 or Mnod_0256 or Mnod_0257 or Mnod_5226 or Mnod_5278 or Mnod_5279 or Mnod_5280 or MetaCyc_GCZK_7871_MONOMER or MetaCyc_GCZK_263_MONOMER or MetaCyc_GCZK_5280_MONOMER or MetaCyc_GCZK_5334_MONOMER. KEGG R00134.
- H(+) + oxaloacetate + phosphate <=> CO(2) + H2O + phosphoenolpyruvate in the intracellular. phosphate:oxaloacetate carboxy-lyase (adding phosphate;phosphoenolpyruvate-forming) (EC 4.1.1.31), encoded by Mnod_4503 or Mnod_7118 or Mnod_5431. KEGG R00345.
- CO(2) + reduced ferredoxin <=> oxidized ferredoxin + H2O + carbon monoxide(1+) in the intracellular. carbon-monoxide,water:ferredoxin oxidoreductase (EC 1.2.7.4), encoded by Mnod_1749 or Mnod_1751 or Mnod_2020 or Mnod_2021 or Mnod_3165 or Mnod_5304. KEGG R07157.
- H(+) + CO(2) + reduced ferredoxin + acetyl-CoA(4-) <=> CoA + oxidized ferredoxin + pyruvate in the intracellular. pyruvate:ferredoxin 2-oxidoreductase (CoA-acetylating) (EC 1.2.7.-, 1.2.7.1), encoded by Mnod_1130 or Mnod_3376 or Mnod_3377 or Mnod_3378 or Mnod_5820 or Mnod_6515 or Mnod_6516 or Mnod_6518 or Mnod_6519 or Mnod_7191 or Mnod_7192 or Mnod_7193. KEGG R01196.
- 2 H(+) + CO(2) + 2 reduced ferredoxin + succinyl-CoA(5-) <=> CoA + 2 oxidized ferredoxin + 2-oxoglutarate in the intracellular. 2-oxoglutarate:ferredoxin oxidoreductase (decarboxylating) (EC 1.2.7.3), encoded by Mnod_1126 or Mnod_1128 or Mnod_1130 or Mnod_6519 or Mnod_7193. KEGG R01197.
- pyruvate + ATP + phosphate <=> H(+) + diphosphate(3-) + AMP + phosphoenolpyruvate in the intracellular. ATP:pyruvate,phosphate phosphotransferase (EC 2.7.9.1), encoded by Mnod_2849 or MetaCyc_GCZK_2875_MONOMER. KEGG R00206.
- H2O + pyruvate + ATP <=> 2 H(+) + AMP + phosphoenolpyruvate + phosphate in the intracellular. ATP:pyruvate,water phosphotransferase (EC 2.7.9.2), encoded by Mnod_0655 or Mnod_1446 or Mnod_2104 or Mnod_3090 or Mnod_5962. KEGG R00199.
- diphosphate(3-) + AMP + acetyl-CoA(4-) <=> CoA + acetate + ATP in the intracellular. Acetate:CoA ligase (AMP-forming) (EC 6.2.1.1), encoded by Mnod_1158 or Mnod_3983 or Mnod_4783 or Mnod_5208 or MetaCyc_GCZK_4829_MONOMER or MetaCyc_GCZK_5262_MONOMER. KEGG R00235.
- acetyl phosphate(2-) + ADP <=> acetate + ATP in the intracellular. ATP:acetate phosphotransferase (EC 2.7.2.1, 2.7.2.15), encoded by Mnod_0408 or Mnod_6909 or MetaCyc_GCZK_416_MONOMER or MetaCyc_GCZK_6988_MONOMER. KEGG R00315.
- acetyl-CoA(4-) + pyruvate <=> (3S)-citramalyl-CoA(5-) in the intracellular. (3S)-citramalyl-CoA pyruvate-lyase (acetyl-CoA-forming) (EC 4.1.3.22, 4.1.3.24, 4.1.3.25), encoded by Mnod_7119 or Mnod_7178. KEGG R00237.
- (3S)-citramalyl-CoA(5-) <=> mesaconyl-C4-CoA + H2O in the intracellular. (3S)-citramalyl-CoA hydro-lyase (mesaconyl-C4-CoA-forming), encoded by Mnod_6786. KEGG R09282.
- pyruvate + ATP + bicarbonate <=> H(+) + oxaloacetate + ADP + phosphate in the intracellular. Pyruvate:carbon-dioxide ligase (ADP-forming) (EC 6.4.1.1), no gene assigned. KEGG R00344.
- CoA + citrate + ATP <=> acetyl-CoA(4-) + oxaloacetate + ADP + phosphate in the intracellular. acetyl-CoA:oxaloacetate C-acetyltransferase [(pro-S)-carboxymethyl-forming, ADP-phosphorylating] (EC 2.3.3.8, 4.1.3.6), encoded by Mnod_1524 or Mnod_8311 or Mnod_0293 or Mnod_5949. KEGG R00352.
- CoA + acetoacetyl-CoA(4-) <=> 2 acetyl-CoA(4-) in the intracellular. Acetyl-CoA:acetyl-CoA C-acetyltransferase (EC 2.3.1.16, 2.3.1.9), encoded by Mnod_3077 or Mnod_3980 or Mnod_4781 or Mnod_5240 or Mnod_5443 or Mnod_5917 or Mnod_6744 or Mnod_7471. KEGG R00238.
- CoA + acetyl phosphate(2-) <=> acetyl-CoA(4-) + phosphate in the intracellular. acetyl-CoA:phosphate acetyltransferase (EC 2.3.1.8), encoded by Mnod_0409 or Mnod_6908 or MetaCyc_GCZK_6987_MONOMER. KEGG R00230.
- H(+) + malonyl-CoA(5-) + ADP + phosphate <=> acetyl-CoA(4-) + ATP + bicarbonate in the intracellular. Acetyl-CoA:carbon-dioxide ligase (ADP-forming) (EC 6.4.1.2), encoded by Mnod_0897 or Mnod_0898 or Mnod_1622 or Mnod_4594 or Mnod_6042 or Mnod_6043. KEGG R00742.
- H(+) + (S)-methylmalonyl-CoA(5-) + ADP + phosphate <=> ATP + bicarbonate + propionyl-CoA(4-) in the intracellular. Propanoyl-CoA:carbon-dioxide ligase (ADP-forming) (EC 6.4.1.3), encoded by Mnod_1878 or Mnod_5510. KEGG R01859.
- glyoxylate + propionyl-CoA(4-) <=> (2R,3S)-β-methylmalyl-CoA in the intracellular. L-erythro-3-Methylmalyl-CoA glyoxylate-lyase (propanoyl-CoA-forming) (EC 4.1.3.24), encoded by Mnod_7119 or Mnod_7178. KEGG R00934.
- H2O + mesaconyl-C1-CoA <=> (2R,3S)-β-methylmalyl-CoA in the intracellular. R05076, encoded by Mnod_3627. KEGG R05076.
- acetyl-CoA(4-) + oxaloacetate <=> (3S)-citryl-CoA(6-) in the intracellular. (3S)-citryl-CoA oxaloacetate-lyase (acetyl-CoA-forming) (EC 4.1.3.34), encoded by MetaCyc_GCZK_6015_MONOMER. KEGG R00354.
- (6R)-5,10-methylenetetrahydrofolate + NADP(+) <=> (6R)-5,10-methenyltetrahydrofolate + NADPH in the intracellular. 5,10-methylenetetrahydrofolate:NADP+ oxidoreductase (EC 1.5.1.5), encoded by MetaCyc_GCZK_7197_MONOMER. KEGG R01220.
- H2O + (6R)-5,10-methenyltetrahydrofolate <=> H(+) + 10-formyltetrahydrofolate(2-) in the intracellular. 5,10-Methenyltetrahydrofolate 5-hydrolase (decyclizing) (EC 3.5.4.9, 6.3.4.3), encoded by MetaCyc_GCZK_7198_MONOMER or MetaCyc_GCZK_4504_MONOMER. KEGG R01655.
- ATP + formate + (6S)-5,6,7,8-tetrahydrofolate <=> 10-formyltetrahydrofolate(2-) + ADP + phosphate in the intracellular. Formate:tetrahydrofolate ligase (ADP-forming) (EC 3.5.4.9, 6.3.4.3), encoded by Mnod_4459 or Mnod_5222 or Mnod_5548 or MetaCyc_GCZK_4504_MONOMER. KEGG R00943.
- H2O + cis-aconitate(3-) <=> citrate in the intracellular. citrate hydro-lyase (cis-aconitate-forming) (EC 4.2.1.3, 4.2.1.4), encoded by Mnod_0174 or Mnod_2774 or MetaCyc_GCZK_175_MONOMER or MetaCyc_GCZK_2800_MONOMER. KEGG R01325.
- succinyl-CoA(5-) <=> (R)-methylmalonyl-CoA(5-) in the intracellular. (R)-Methylmalonyl-CoA CoA-carbonylmutase (EC 5.4.99.2), encoded by Mnod_4573 or Mnod_5425. KEGG R00833.
- (R)-methylmalonyl-CoA(5-) <=> (S)-methylmalonyl-CoA(5-) in the intracellular. Methylmalonyl-CoA epimerase (EC 5.1.99.1), encoded by Mnod_4142. KEGG R02765.
- H2O + acryloyl-CoA(4-) <=> 3-hydroxypropanoyl-CoA(4-) in the intracellular. 3-Hydroxypropionyl-CoA hydro-lyase (EC 4.2.1.116, 4.2.1.17), encoded by Mnod_0153 or Mnod_5242 or Mnod_7569. KEGG R03045.

Genes: Mnod_1158, Mnod_3983, Mnod_4783, Mnod_5208, MetaCyc_GCZK_4829_MONOMER, MetaCyc_GCZK_5262_MONOMER, Mnod_1124, Mnod_1125, Mnod_0695, MetaCyc_GCZK_703_MONOMER, MetaCyc_GCZK_8183_MONOMER, Mnod_0174, Mnod_2774, MetaCyc_GCZK_175_MONOMER, MetaCyc_GCZK_2800_MONOMER, Mnod_1123, MetaCyc_GCZK_1299_MONOMER, Mnod_3360, Mnod_5242, Mnod_5442, Mnod_0462, Mnod_5261, Mnod_0153, Mnod_7569, MetaCyc_GCZK_8549_MONOMER, MetaCyc_GCZK_8754_MONOMER, MetaCyc_GCZK_147_MONOMER, MetaCyc_GCZK_154_MONOMER, MetaCyc_GCZK_659_MONOMER, MetaCyc_GCZK_815_MONOMER, MetaCyc_GCZK_1171_MONOMER, MetaCyc_GCZK_1215_MONOMER, MetaCyc_GCZK_2796_MONOMER, MetaCyc_GCZK_2866_MONOMER, MetaCyc_GCZK_3308_MONOMER, MetaCyc_GCZK_3327_MONOMER, MetaCyc_GCZK_3387_MONOMER, MetaCyc_GCZK_3391_MONOMER, MetaCyc_GCZK_3508_MONOMER, MetaCyc_GCZK_4018_MONOMER, MetaCyc_GCZK_5582_MONOMER, MetaCyc_GCZK_6528_MONOMER, MetaCyc_GCZK_7656_MONOMER, Mnod_3077, Mnod_3980, Mnod_4781, Mnod_5240, Mnod_5443, Mnod_5917, Mnod_6744, Mnod_7471, Mnod_4573, Mnod_5425, Mnod_4142, Mnod_1878, Mnod_5510, Mnod_0409, Mnod_6908, MetaCyc_GCZK_6987_MONOMER, Mnod_0408, Mnod_6909, MetaCyc_GCZK_416_MONOMER, MetaCyc_GCZK_6988_MONOMER, Mnod_4814, Mnod_4503, Mnod_7118, Mnod_5431, Mnod_2849, MetaCyc_GCZK_2875_MONOMER, Mnod_0897, Mnod_0898, Mnod_1622, Mnod_4594, Mnod_6042, Mnod_6043, Mnod_7119, Mnod_7178, MetaCyc_GCZK_7202_MONOMER, Mnod_3627, Mnod_2175, Mnod_2521, Mnod_7242, Mnod_7244, Mnod_7245, Mnod_7246, Mnod_7946, Mnod_8670, Mnod_8671, Mnod_8672, Mnod_8673, Mnod_4919, MetaCyc_GCZK_4971_MONOMER, Mnod_4459, Mnod_5222, Mnod_5548, MetaCyc_GCZK_4504_MONOMER, Mnod_1749, Mnod_1751, Mnod_2020, Mnod_2021, Mnod_3165, Mnod_5304, Mnod_1130, Mnod_3376, Mnod_3377, Mnod_3378, Mnod_5820, Mnod_6515, Mnod_6516, Mnod_6518, Mnod_6519, Mnod_7191, Mnod_7192, Mnod_7193, Mnod_1524, Mnod_8311, Mnod_0293, Mnod_5949, Mnod_0655, Mnod_1446, Mnod_2104, Mnod_3090, Mnod_5962, Mnod_1126, Mnod_1128, Mnod_7116, Mnod_7117, Mnod_0253, Mnod_0255, Mnod_0256, Mnod_0257, Mnod_5226, Mnod_5278, Mnod_5279, Mnod_5280, MetaCyc_GCZK_7871_MONOMER, MetaCyc_GCZK_263_MONOMER, MetaCyc_GCZK_5280_MONOMER, MetaCyc_GCZK_5334_MONOMER, Mnod_6786, MetaCyc_GCZK_7198_MONOMER, MetaCyc_GCZK_1416_MONOMER, MetaCyc_GCZK_7197_MONOMER, MetaCyc_GCZK_6015_MONOMER

Subsystem: Carbon fixation pathways in prokaryotes